Fatty acid activation in an organism or community that the file does not name
Subsystem of iGint (maureencarey/paradigm), a genome-scale metabolic model of an organism or community that the file does not name. It holds 8 reactions.
The model file names no subsystems; reactions are grouped by the subsystem or pathway that their identifiers have in BiGG, VMH, KEGG or MetaCyc, so a group may be only a fragment of its pathway.

- ATP + CoA + Octadecanoate (n-C18:0) -> AMP + Diphosphate + Stearoyl-CoA (n-C18:0CoA) in the cytoplasm. Fatty acid  CoA ligase  octadecanoate (EC 6.2.1.3), no gene assigned.
- ATP + CoA + Linoleic acid (all cis C18:2) n-6 -> AMP + Linoleic coenzyme A + Diphosphate in the cytoplasm. Linoleic acid:CoA ligase (AMP-forming) (EC 6.2.1.3), no gene assigned.
- ATP + CoA + Octanoate (n-C8:0) -> AMP + Octanoyl-CoA (n-C8:0CoA) + Diphosphate in the cytoplasm. Fatty-acid--CoA ligase (octanoate) (EC 6.2.1.3), no gene assigned.
- ATP + CoA + Hexadecenoate (n-C16:1) -> AMP + Hexadecenoyl-CoA (n-C16:1CoA) + Diphosphate in the cytoplasm. Fatty acid  CoA ligase  hexadecenoate, no gene assigned.
- ATP + CoA + Gamma-linolenic acid -> AMP + Gamma-linolenoyl-CoA + Diphosphate in the cytoplasm. Gamma-Linolenic acid:CoA ligase (AMP-forming), no gene assigned.
- ATP + CoA + Hexadecanoate (n-C16:0) -> AMP + Palmitoyl-CoA (n-C16:0CoA) + Diphosphate in the cytoplasm. Fatty acid  CoA ligase  hexadecanoate (EC 6.2.1.3), no gene assigned.
- ATP + CoA + Octadecenoate (n-C18:1) -> AMP + Octadecenoyl-CoA (n-C18:1CoA) + Diphosphate in the cytoplasm. Fatty acid  CoA ligase  octadecenoate, no gene assigned.
- ATP + CoA + Alpha-Linolenic acid, C18:3, n-3 -> AMP + Alpha-Linolenoyl-CoA + Diphosphate in the cytoplasm. Alpha-Linolenic acid:CoA ligase (AMP-forming) (EC 6.2.1.3), no gene assigned.